Cardiolipin Biosynthesis CL(a-13:0/i-19:0/i-15:0/i-15:0)[rac] (SMP0524034)

Organism: Mus musculus
Category: Metabolite Pathway / Metabolic

Summary
Cardiolipin (CL) is an important component of the inner mitochondrial membrane where it constitutes about 20% of the total lipid composition. It is essential for the optimal function of numerous enzymes that are involved in mitochondrial energy metabolism (Wikipedia). Cardiolipin biosynthesis occurs mainly in the mitochondria, but there also exists an alternative synthesis route for CDP-diacylglycerol that takes place in the endoplasmic reticulum. This second route may supplement this pathway. All membrane-localized enzymes are coloured dark green in the image. First, dihydroxyacetone phosphate (or glycerone phosphate) from glycolysis is used by the cytosolic enzyme glycerol-3-phosphate dehydrogenase [NAD(+)] to synthesize sn-glycerol 3-phosphate. Second, the mitochondrial outer membrane enzyme glycerol-3-phosphate acyltransferase esterifies an acyl-group to the sn-1 position of sn-glycerol 3-phosphate to form 1-acyl-sn-glycerol 3-phosphate (lysophosphatidic acid or LPA). Third, the enzyme 1-acyl-sn-glycerol-3-phosphate acyltransferase converts LPA into phosphatidic acid (PA or 1,2-diacyl-sn-glycerol 3-phosphate) by esterifying an acyl-group to the sn-2 position of the glycerol backbone. PA is then transferred to the inner mitochondrial membrane to continue cardiolipin synthesis. Fourth, magnesium-dependent phosphatidate cytidylyltransferase catalyzes the conversion of PA into CDP-diacylglycerol. Fifth, CDP-diacylglycerol--glycerol-3-phosphate 3-phosphatidyltransferase synthesizes phosphatidylglycerophosphate (PGP). Sixth, phosphatidylglycerophosphatase and protein-tyrosine phosphatase dephosphorylates PGP to form phosphatidylglycerol (PG). Last, cardiolipin synthase catalyzes the synthesis of cardiolipin by transferring a phosphatidyl group from a second CDP-diacylglycerol to PG. It requires a divalent metal cation cofactor.

Reactions among these elements
1. Dihydroxyacetone phosphate + NADH => Glycerol 3-phosphate + NAD; catalysed by Glycerol-3-phosphate dehydrogenase [NAD(+)], cytoplasmic (Gpd1)
2. Anteisotridecanoyl-CoA + Glycerol 3-phosphate => Coenzyme A + LysoPA(a-13:0/0:0); catalysed by Glycerol-3-phosphate acyltransferase
3. LysoPA(a-13:0/0:0) + Isononadecanoyl-CoA => PA(a-13:0/i-19:0) + Coenzyme A; catalysed by 1-Acyl-sn-glycerol-3-phosphate acyltransferase epsilon
4. Cytidine triphosphate + PA(a-13:0/i-19:0) => Pyrophosphate + CDP-DG(a-13:0/i-19:0); catalysed by Phosphatidate cytidylyltransferase 2
5. CDP-DG(a-13:0/i-19:0) + Glycerol 3-phosphate => PGP(a-13:0/i-19:0) + Cytidine monophosphate; catalysed by CDP-diacylglycerol--glycerol-3-phosphate 3-phosphatidyltransferase, mitochondrial

Proteins
Glycerol-3-phosphate dehydrogenase [NAD(+)], cytoplasmic (Gpd1, P13707); Glycerol-3-phosphate dehydrogenase [NAD(+)], cytoplasmic (Gpd1, Q5DTS5); 1-Acyl-sn-glycerol-3-phosphate acyltransferase epsilon (Agpat5, Q9D1E8); 1-acyl-sn-glycerol-3-phosphate acyltransferase epsilon (Agpat5, Q8CGN6); Phosphatidate cytidylyltransferase 2 (Cds2, Q99L43); Phosphatidate cytidylyltransferase 2 (Cds2, Q6NSU1); CDP-diacylglycerol--glycerol-3-phosphate 3-phosphatidyltransferase, mitochondrial (Pgs1, Q8BHF7); CDP-diacylglycerol--glycerol-3-phosphate 3-phosphatidyltransferase, mitochondrial (Pgs1, Q8R4R7); Phosphatidylglycerophosphatase and protein-tyrosine phosphatase 1 (Ptpmt1, Q66GT5); Phosphatidylglycerophosphatase and protein-tyrosine phosphatase 1 (Ptpmt1, Q9D622); Glycerol-3-phosphate acyltransferase; Cardiolipin synthase

Genes in the diagram
Gpam, Crls1

Metabolites
Anteisotridecanoyl-CoA; CDP-DG(a-13:0/i-19:0); CDP-DG(i-15:0/i-15:0); Coenzyme A; Cytidine monophosphate; Cytidine triphosphate; Dihydroxyacetone phosphate; Glycerol 3-phosphate; Hydrogen Ion; Isononadecanoyl-CoA; LysoPA(a-13:0/0:0); NAD; NADH; PA(a-13:0/i-19:0); PG(16:0/16:0); PGP(a-13:0/i-19:0); Phosphate; Pyrophosphate; Water

References
PMID 3027100, PMID 3755721, PMID 3015943, PMID 1721057, PMID 16682971, PMID 16141072